38347.3 (emmamglass/PATHGENN): Pyruvate metabolism
Organism: Leptospira interrogans serovar Hardjo-prajitno
8 reactions and 14 genes.
The model file names no subsystems; reactions are grouped by the subsystem or pathway that their identifiers have in BiGG, VMH, KEGG or MetaCyc, so a group may be only a fragment of its pathway.
Gene identifiers with a prefix, such as lil:LA_3975, appear to be sequence matches in KEGG and can belong to other species.

1. Acylphosphatase (rxn34196_c), EC 3.6.1.7
   Acetylphosphate + H2O → Phosphate + Acetate + H+  (cytosol)
   Genes: lil:LA_3975

2. ATP:acetate adenylyltransferase (rxn32413_c), EC 6.2.1.1
   ATP + Acetate → Acetyl adenylate + PPi  (cytosol)
   Genes: lis:LIL_13507

3. Acetyl Adenylate:Coa Acetyltransferase (rxn33484_c), EC 6.2.1.1
   CoA + Acetyl adenylate ⇌ AMP + Acetyl-CoA + H+  (cytosol)
   Genes: lis:LIL_13507

4. Glyoxalase Ii (rxn33079_c), EC 3.1.2.6
   (R)-S-Lactoylglutathione + H2O ⇌ GSH + H+ + D-Lactate  (cytosol)
   Genes: barb:AOA66_0944 or efal:FH779_04580 or tni:TVNIR_1685 or mew:MSWAN_2205 or ccl:Clocl_1669 or lil:LA_2116

5. (R)-S-Lactoylglutathione methylglyoxal-lyase (isomerizing) (rxn38132_c), EC 4.4.1.5
   (R)-S-Lactoylglutathione ⇌ GSH + 2-Oxopropanal  (cytosol)
   Genes: lic:LIC_12328 or bjs:MY9_2859

6. (R)-Lactate:ferricytochrome-c 2-oxidoreductase (rxn30364_c), EC 1.1.2.4
   2 Cytochrome c3+ + D-Lactate ⇌ 2 Cytochrome c2+ + Pyruvate + 2 H+  (cytosol)
   Genes: rle:RL0959

7. NTP:pyruvate O2-phosphotransferase (rxn01667_c), EC 2.7.1.40
   NTP + Pyruvate ⇌ NDP + Phosphoenolpyruvate + H+  (cytosol)
   Genes: lil:LA_2924 or lil:LB_353

8. Malate Dehydrogenase (Oxaloacetate Decarboxylating) (Nadp+) (rxn27983_c), EC 1.1.1.40
   L-Malate + NADP ⇌ NADPH + CO2 + Pyruvate  (cytosol)
   Genes: lic:LIC_10160

Genes: lil:LA_2924, lil:LB_353, rle:RL0959, lil:LA_3975, barb:AOA66_0944, efal:FH779_04580, tni:TVNIR_1685, mew:MSWAN_2205, ccl:Clocl_1669, lil:LA_2116, lis:LIL_13507, lic:LIC_10160, lic:LIC_12328, bjs:MY9_2859